RAW264_7_v2 (chebaleksandr/MACROPHAGE_BI_2018): Ascorbate and Aldarate Metabolism
Organism: Mus musculus
6 reactions and 2 genes.

reaction | equation | compartment | EC | gene rule | PMID
Gluconolactonase, endoplasmic reticulum | L-Gulonate + H+ <=> L-Gulono-1;4-lactone + H2O | endoplasmic_reticulum | 3.1.1.17, 3.1.1.25 | - | -
Glucuronolactone reductase | L-Gulono-1;4-lactone + Nicotinamide adenine dinucleotide phosphate <=> D-glucurono-6;3-lactone + H+ + Nicotinamide adenine dinucleotide phosphate - reduced | cytoplasm | 1.1.1.20 | - | -
Uronolactonase, endoplasmic reticulum | D-Glucuronate + H+ <=> D-glucurono-6;3-lactone + H2O | endoplasmic_reticulum | 3.1.1.19 | - | -
Ascorbic acid oxidase | L-Ascorbate + 2 H+ + 2 Superoxide anion => Dehydroascorbate + 2 Hydrogen peroxide | cytoplasm | - | - | -
Dehydroascorbate reductase | Dehydroascorbate + H+ + Nicotinamide adenine dinucleotide phosphate - reduced => L-Ascorbate + Nicotinamide adenine dinucleotide phosphate | cytoplasm | - | (Glrx) or (Glrx2) or (Glrx2) | -
Glutathione dehydrogenase (dehydroascorbate reductase) | Dehydroascorbate + 2 Reduced glutathione => L-Ascorbate + Oxidized glutathione | cytoplasm | 1.8.5.1 | - | -

Genes: Glrx, Glrx2